De Novo Triacylglycerol Biosynthesis TG(20:0/a-25:0/i-24:0) (SMP0105651, PW106692)

Organism: Rattus norvegicus
Category: Metabolic

Description
A triglyceride (TG, triacylglycerol, TAG, or triacylglyceride) is an ester derived from glycerol and three fatty acids. Triglycerides are the main constituents of body fat in humans and other animals, as well as vegetable fat. They are also present in the blood to enable the bidirectional transference of adipose fat and blood glucose from the liver, and are a major component of human skin oils (Wikipedia). De novo biosynthesis of triglycerides is also known as the phosphatidic acid pathway, and it is mainly associated with the liver and adipose tissue. All membrane-localized enzymes are coloured dark green in the image. First, dihydroxyacetone phosphate (or glycerone phosphate) from glycolysis is used by the cytosolic enzyme glycerol-3-phosphate dehydrogenase [NAD(+)] to synthesize sn-glycerol 3-phosphate. Second, the mitochondrial outer membrane enzyme glycerol-3-phosphate acyltransferase esterifies an acyl-group to the sn-1 position of sn-glycerol 3-phosphate to form 1-acyl-sn-glycerol 3-phosphate (lysophosphatidic acid or LPA). The next three steps are localized to the endoplasmic reticulum membrane. The enzyme 1-acyl-sn-glycerol-3-phosphate acyltransferase converts LPA into phosphatidic acid (1,2-diacyl-sn-glycerol 3-phosphate) by esterifying an acyl-group to the sn-2 position of the glycerol backbone. Next, magnesium-dependent phosphatidate phosphatase catalyzes the conversion of phosphatidic acid into diacylglycerol. Last, the enzyme diacylglycerol O-acyltransferase synthesizes triacylglycerol from diacylglycerol and a fatty acyl-CoA.

Proteins
Glycerol-3-phosphate dehydrogenase [NAD(+)] (Gpd1l, D3ZAP9); Glycerol-3-phosphate acyltransferase 2, mitochondrial (Gpat2, D3ZI76); 1-acylglycerol-3-phosphate O-acyltransferase 1; Lipin 2; Diacylglycerol O-acyltransferase 1 (Dgat1, Q9ERM3)

Metabolites
Anteisopentacosanoyl-CoA; Coenzyme A; DG(20:0/a-25:0/0:0); Dihydroxyacetone phosphate; Eicosanoyl-CoA; Glycerol 3-phosphate; Hydrogen Ion; Isotetracosanoyl-CoA; LPA(20:0/0:0); NAD; NADH; PA(20:0/a-25:0); Phosphate; TG(20:0/a-25:0/i-24:0); Water

Reactions and transport
1. NADH + Dihydroxyacetone phosphate + Hydrogen Ion => NAD + Glycerol 3-phosphate; enzyme: Glycerol-3-phosphate dehydrogenase [NAD(+)], cytoplasmic (Gpd1l)
2. Eicosanoyl-CoA + Glycerol 3-phosphate => Coenzyme A + LPA(20:0/0:0); enzyme: Glycerol-3-phosphate acyltransferase 2, mitochondrial (Gpat2)
3. Transport: LPA(20:0/0:0) [Mitochondrial Outer Membrane] => LPA(20:0/0:0) [Endoplasmic Reticulum Membrane]
4. LPA(20:0/0:0) + Anteisopentacosanoyl-CoA => Coenzyme A + PA(20:0/a-25:0); enzyme: 1-acylglycerol-3-phosphate O-acyltransferase 1
5. Water + PA(20:0/a-25:0) => DG(20:0/a-25:0/0:0) + Phosphate; enzyme: Lipin 2
6. Isotetracosanoyl-CoA + DG(20:0/a-25:0/0:0) => TG(20:0/a-25:0/i-24:0) + Coenzyme A; enzyme: Diacylglycerol O-acyltransferase (Dgat1)

Linked pathways
Glycolysis via Dihydroxyacetone phosphate